One subsystem of blankName (saracardoso/Metabolic_Models), a genome-scale metabolic model of Homo sapiens: 29 reactions and 23 genes.

1. MAR01945, EC 1.14.99.9
   H+ + NADPH + O2 + pregnenolone => 17alpha-hydroxypregnenolone + H2O + NADP+  (endoplasmic reticulum)
   Genes: CYP17A1 Closed in the default model.

2. MAR01960, EC 1.14.99.-
   17alpha-hydroxypregnenolone + NADPH + O2 => acetate + dehydroepiandrosterone + H2O + NADP+  (endoplasmic reticulum)
   Genes: CYP17A1 or BCO2
   Evidence: PMID 7578007, 10049998, 7578007, 10049998 Closed in the default model.

3. MAR01968, EC 1.1.1.145
   dehydroepiandrosterone + NAD+ => 5-androstene-3,17-dione + H+ + NADH  (endoplasmic reticulum)
   Genes: HSD3B1 or HSD3B2 Closed in the default model.

4. MAR01971, EC 5.3.3.1
   5-androstene-3,17-dione + H+ + NAD+ => 4-androstene-3,17-dione + NADH  (endoplasmic reticulum)
   Genes: HSD3B1 or HSD3B2
   Evidence: PMID 2243100, 9536209 Closed in the default model.

5. MAR01974, EC 1.1.1.62, 1.1.1.64
   4-androstene-3,17-dione + H+ + NADPH => NADP+ + testosterone  (endoplasmic reticulum)
   Genes: HSD17B6 or HSD17B2 or HSD17B1 or HSD17B3 or HSD17B7 or HSD17B12 or AKR1C3 or HSD17B11 or HSD17B8
   Evidence: PMID 10049998 Closed in the default model.

6. MAR01977, EC 1.3.1.22
   H+ + NADPH + testosterone => 5-alpha-dihydrotestosterone + NADP+  (endoplasmic reticulum)
   Genes: SRD5A3 or SRD5A1 or SRD5A2
   Evidence: PMID 2339109, 1944596, 9208814, 17986282, 9536209

7. MAR02015, EC 1.3.1.22
   4-androstene-3,17-dione + H+ + NADPH <=> 5alpha-androstane-3,17-dione + NADP+  (endoplasmic reticulum)
   Genes: SRD5A3 or SRD5A1 or SRD5A2

8. MAR02017, EC 1.1.1.209, 1.1.1.213, 1.1.1.50
   5alpha-androstane-3,17-dione + H+ + NADH => androsterone + NAD+  (endoplasmic reticulum)
   Genes: AKR1C2 or AKR1C1 or AKR1C3 or AKR1C4 Closed in the default model.

9. MAR02019, EC 1.1.1.209, 1.1.1.213, 1.1.1.50
   5alpha-androstane-3,17-dione + H+ + NADPH => androsterone + NADP+  (endoplasmic reticulum)
   Genes: AKR1C2 or AKR1C1 or AKR1C3 or AKR1C4 Closed in the default model.

10. MAR02020, EC 3.1.6.2
   androsterone sulfate + H2O <=> androsterone + H+ + sulfate  (cytosol)
   Genes: STS
   Evidence: PMID 2969800

11. MAR02025, EC 3.1.6.2
   5-alpha-dihydrotestosterone + H+ + sulfate => 5alpha-dihydrotestosterone-sulfate + H2O  (cytosol)
   Genes: STS
   Evidence: PMID 11886493 Closed in the default model.

12. MAR01944, EC 1.14.99.9
   H+ + NADPH + O2 + pregnenolone => 17alpha-hydroxypregnenolone + H2O + NADP+  (cytosol)
   Genes: CYP17A1
   Evidence: PMID 10406467

13. MAR01958, EC 4.1.2.30
   17alpha-hydroxypregnenolone + 2 H+ + 2 NADPH + O2 => acetaldehyde + dehydroepiandrosterone + 2 H2O + 2 NADP+  (cytosol)
   Genes: CYP17A1
   Evidence: PMID 10406467, 9536209

14. MAR01967, EC 1.1.1.145
   dehydroepiandrosterone + NAD+ => 5-androstene-3,17-dione + H+ + NADH  (cytosol)
   Genes: HSD3B1 or HSD3B2 Closed in the default model.

15. MAR01970, EC 5.3.3.1
   5-androstene-3,17-dione + H+ + NAD+ => 4-androstene-3,17-dione + NADH  (cytosol)
   Genes: HSD3B1 or HSD3B2
   Evidence: PMID 2243100, 9536209 Closed in the default model.

16. MAR01973, EC 1.1.1.62, 1.1.1.64
   4-androstene-3,17-dione + H+ + NADPH => NADP+ + testosterone  (cytosol)
   Genes: HSD17B6 or HSD17B2 or HSD17B1 or HSD17B3 or HSD17B7 or HSD17B12 or AKR1C3 or HSD17B11 or HSD17B8
   Evidence: PMID 2197970, 8547185, 8075637, 9536209, 10049998 Closed in the default model.

17. MAR01976, EC 1.3.1.22
   H+ + NADPH + testosterone => 5-alpha-dihydrotestosterone + NADP+  (cytosol)
   Genes: SRD5A3 or SRD5A1 or SRD5A2
   Evidence: PMID 2339109, 1944596, 9208814, 17986282, 9536209

18. MAR01978, EC 1.1.1.50
   5-alpha-dihydrotestosterone + H+ + NADPH <=> 5alpha-androstane-3alpha,17beta-diol + NADP+  (cytosol)
   Genes: AKR1C4
   Evidence: PMID 11134149, 10487690

19. MAR02014, EC 1.3.1.3, 1.3.99.6
   4-androstene-3,17-dione + H+ + NADPH <=> 5alpha-androstane-3,17-dione + NADP+  (cytosol)
   Genes: AKR1D1

20. MAR02016, EC 1.1.1.209, 1.1.1.213, 1.1.1.50
   5alpha-androstane-3,17-dione + H+ + NADH => androsterone + NAD+  (cytosol)
   Genes: AKR1C2 or AKR1C1 or AKR1C3 or AKR1C4 Closed in the default model.

21. MAR02018, EC 1.1.1.209, 1.1.1.213, 1.1.1.50
   5alpha-androstane-3,17-dione + H+ + NADPH => androsterone + NADP+  (cytosol)
   Genes: AKR1C2 or AKR1C1 or AKR1C3 or AKR1C4 Closed in the default model.

22. MAR01969, EC 2.8.2.4
   dehydroepiandrosterone + PAPS => dehydroepiandrosterone sulfate + H+ + PAP  (cytosol)
   Genes: SULT1E1
   Evidence: PMID 7589785, 10049998

23. MAR01959, EC 1.14.99.-
   17alpha-hydroxypregnenolone + NADPH + O2 => acetate + dehydroepiandrosterone + H2O + NADP+  (cytosol)
   Genes: CYP17A1 or BCO2
   Evidence: PMID 7578007, 10049998, 7578007, 10049998 Closed in the default model.

24. MAR01962, EC 2.8.2.2
   17alpha-hydroxypregnenolone + PAPS => 17alpha-hydroxypregnenolone sulfate + H+ + PAP  (cytosol)
   Genes: SULT2B1
   Evidence: PMID 1606923, 10049998

25. MAR01963, EC 3.1.6.2
   17alpha-hydroxypregnenolone sulfate + H2O => 17alpha-hydroxypregnenolone + H+ + sulfate  (cytosol)
   Genes: STS
   Evidence: PMID 1606923, 10049998 Closed in the default model.

26. MAR01982, EC 1.1.1.145
   17alpha-hydroxypregnenolone + NAD+ => H+ + NADH + pregn-5-ene-3,20-dione-17-ol  (cytosol)
   Genes: HSD3B1 or HSD3B2
   Evidence: PMID 2243100, 2770297, 1944309, 12832414 Closed in the default model.

27. MAR01983, EC 5.3.3.1
   pregn-5-ene-3,20-dione-17-ol => 17alpha-hydroxyprogesterone  (cytosol)
   Genes: HSD3B1 or HSD3B2
   Evidence: PMID 2243100 Closed in the default model.

28. MAR01952, EC 2.8.2.2
   PAPS + pregnenolone => H+ + PAP + pregnenolone sulfate  (cytosol)
   Genes: SULT2B1

29. MAR01953, EC 3.1.6.2
   H2O + pregnenolone sulfate => H+ + pregnenolone + sulfate  (cytosol)
   Genes: STS
   Evidence: PMID 10049998, 1606923 Closed in the default model.

Genes: CYP17A1, SULT2B1, STS, BCO2, HSD3B1, HSD3B2, SULT1E1, HSD17B6, HSD17B2, HSD17B1, HSD17B3, HSD17B7, HSD17B12, AKR1C3, HSD17B11, HSD17B8, SRD5A3, SRD5A1, SRD5A2, AKR1C4, AKR1D1, AKR1C2, AKR1C1

Subsystem: Androgen metabolism